A KEGG organism pathway
Organism: Marinitoga piezophila (Prokaryotes > Bacteria > Thermotogota > Marinitoga)
Projected from a reference pathway through KEGG orthologs, so not all of it need apply to this organism.

[Reaction sequence 1]
(1) D-Fructose 6-phosphate + D-Glyceraldehyde 3-phosphate <=> D-Erythrose 4-phosphate + D-Xylulose 5-phosphate (R01067, EC 2.2.1.1). Catalysed by transketolase: Marpi_0804.
(2) D-Erythrose 4-phosphate + D-Fructose 6-phosphate <=> Sedoheptulose 7-phosphate + D-Glyceraldehyde 3-phosphate. Sedoheptulose 7-phosphate + D-Glyceraldehyde 3-phosphate <=> D-Erythrose 4-phosphate + D-Fructose 6-phosphate (R08575, EC 2.2.1.2). Catalysed by transaldolase: Marpi_1801.
(3) Sedoheptulose 7-phosphate + D-Glyceraldehyde 3-phosphate <=> D-Ribose 5-phosphate + D-Xylulose 5-phosphate (R01641, EC 2.2.1.1). Catalysed by transketolase: Marpi_0804.
(4) D-Xylulose 5-phosphate <=> D-Ribulose 5-phosphate. D-Ribulose 5-phosphate <=> D-Xylulose 5-phosphate (R01529, EC 5.1.3.1). Catalysed by ribulose-phosphate 3-epimerase: Marpi_0798.
(5) D-Ribulose 5-phosphate <=> D-Ribose 5-phosphate. D-Ribose 5-phosphate <=> D-Ribulose 5-phosphate (R01056, EC 5.3.1.6). Catalysed by ribose 5-phosphate isomerase B: Marpi_1945.

[Reaction sequence 2]
(1) Acetyl-CoA <=> Acetyl phosphate. Acetyl-CoA + Orthophosphate <=> CoA + Acetyl phosphate (R00230, EC 2.3.1.8). Catalysed by putative phosphotransacetylase: Marpi_0354.
(2) Acetyl phosphate <=> Acetate. ATP + Acetate <=> ADP + Acetyl phosphate (R00315, EC 2.7.2.1). Catalysed by acetate kinase: Marpi_1351.

[Reaction sequence 3 (genes listed for only part of it)]
(1) CO2 + D-Ribulose 1,5-bisphosphate <=> 3-Phospho-D-glycerate. Reaction R00024. No gene is listed for this step.
(2) 3-Phospho-D-glycerate <=> 3-Phospho-D-glyceroyl phosphate. ATP + 3-Phospho-D-glycerate <=> ADP + 3-Phospho-D-glyceroyl phosphate (R01512, EC 2.7.2.3). Catalysed by phosphoglycerate kinase: Marpi_0112.
(3) 3-Phospho-D-glyceroyl phosphate <=> D-Glyceraldehyde 3-phosphate. D-Glyceraldehyde 3-phosphate + Orthophosphate + NAD+ <=> 3-Phospho-D-glyceroyl phosphate + NADH + H+ (R01061, EC 1.2.1.12). Catalysed by glyceraldehyde 3-phosphate dehydrogenase (phosphorylating): Marpi_0111.
(4) D-Glyceraldehyde 3-phosphate <=> Glycerone phosphate. Reaction R01015. No gene is listed for this step.
(5) D-Glyceraldehyde 3-phosphate + Glycerone phosphate <=> D-Fructose 1,6-bisphosphate. D-Fructose 1,6-bisphosphate <=> Glycerone phosphate + D-Glyceraldehyde 3-phosphate (R01068, EC 4.1.2.13). Catalysed by fructose-bisphosphate aldolase, class II: Marpi_1429.
(6) D-Fructose 1,6-bisphosphate <=> D-Fructose 6-phosphate. D-Fructose 1,6-bisphosphate + H2O <=> D-Fructose 6-phosphate + Orthophosphate (R00762, EC 3.1.3.11). Catalysed by fructose-1,6-bisphosphatase II: Marpi_1216.
(7) D-Fructose 6-phosphate + D-Glyceraldehyde 3-phosphate <=> D-Erythrose 4-phosphate + D-Xylulose 5-phosphate. Reaction R01067 (Marpi_0804), as in step 1 of reaction sequence 1.
(8) D-Erythrose 4-phosphate + Glycerone phosphate <=> Sedoheptulose 1,7-bisphosphate. Sedoheptulose 1,7-bisphosphate <=> Glycerone phosphate + D-Erythrose 4-phosphate (R01829, EC 4.1.2.13). Catalysed by fructose-bisphosphate aldolase, class II: Marpi_1429.
(9) From the product of step 7: D-Erythrose 4-phosphate + D-Fructose 6-phosphate <=> Sedoheptulose 7-phosphate + D-Glyceraldehyde 3-phosphate. Reaction R08575 (Marpi_1801), as in step 2 of reaction sequence 1.
(10) From the product of step 8: Sedoheptulose 1,7-bisphosphate <=> Sedoheptulose 7-phosphate. Reaction R01845. No gene is listed for this step.
(11) Sedoheptulose 7-phosphate + D-Glyceraldehyde 3-phosphate <=> D-Ribose 5-phosphate + D-Xylulose 5-phosphate. Reaction R01641 (Marpi_0804), as in step 3 of reaction sequence 1.
(12) D-Ribose 5-phosphate <=> D-Ribulose 5-phosphate. Reaction R01056 (Marpi_1945), as in step 5 of reaction sequence 1.
(13) From the product of step 11: D-Xylulose 5-phosphate <=> D-Ribulose 5-phosphate. Reaction R01529 (Marpi_0798), as in step 4 of reaction sequence 1.
(14) D-Ribulose 5-phosphate <=> D-Ribulose 1,5-bisphosphate. Reaction R01523. No gene is listed for this step.

[Reaction sequence 4 (genes listed for only part of it)]
(1) beta-D-Glucose 6-phosphate <=> D-Glucono-1,5-lactone 6-phosphate. Reaction R02736 or R10907. No gene is listed for this step.
(2) D-Glucono-1,5-lactone 6-phosphate <=> 6-Phospho-D-gluconate. D-Glucono-1,5-lactone 6-phosphate + H2O <=> 6-Phospho-D-gluconate (R02035, EC 3.1.1.31). Catalysed by 6-phosphogluconolactonase: Marpi_1571.
(3) 6-Phospho-D-gluconate <=> D-Ribulose 5-phosphate. Reaction R01528 or R10221. No gene is listed for this step.
(4) D-Ribulose 5-phosphate <=> D-Xylulose 5-phosphate. Reaction R01529 (Marpi_0798), as in step 4 of reaction sequence 1.
(5) From the product of step 3: D-Ribulose 5-phosphate <=> D-Ribose 5-phosphate. Reaction R01056 (Marpi_1945), as in step 5 of reaction sequence 1.
(6) D-Ribose 5-phosphate + D-Xylulose 5-phosphate <=> Sedoheptulose 7-phosphate + D-Glyceraldehyde 3-phosphate. Reaction R01641 (Marpi_0804), as in step 3 of reaction sequence 1.
(7) Sedoheptulose 7-phosphate + D-Glyceraldehyde 3-phosphate <=> D-Erythrose 4-phosphate + D-Fructose 6-phosphate. Reaction R08575 (Marpi_1801), as in step 2 of reaction sequence 1.
(8) D-Erythrose 4-phosphate + D-Xylulose 5-phosphate <=> D-Fructose 6-phosphate + D-Glyceraldehyde 3-phosphate. Reaction R01067 (Marpi_0804), as in step 1 of reaction sequence 1.
(9) D-Fructose 6-phosphate <=> alpha-D-Glucose 6-phosphate. alpha-D-Glucose 6-phosphate <=> D-Fructose 6-phosphate (R13199, EC 5.3.1.9). Catalysed by glucose-6-phosphate isomerase: Marpi_0059.
(10) alpha-D-Glucose 6-phosphate <=> beta-D-Glucose 6-phosphate (R02739, EC 5.3.1.9). Catalysed by glucose-6-phosphate isomerase: Marpi_0059.

[Further reactions]
(S)-Methylmalonyl-CoA <=> (R)-Methylmalonyl-CoA. (R)-Methylmalonyl-CoA <=> (S)-Methylmalonyl-CoA (R02765, EC 5.1.99.1). Catalysed by methylmalonyl-CoA/ethylmalonyl-CoA epimerase: Marpi_1859.
(R)-Methylmalonyl-CoA <=> Succinyl-CoA (R00833, EC 5.4.99.2). Catalysed by methylmalonyl-CoA mutase, N-terminal domain: Marpi_1856; methylmalonyl-CoA mutase, C-terminal domain: Marpi_1857.
(S)-3-Hydroxybutanoyl-CoA <=> Acetoacetyl-CoA. (S)-3-Hydroxybutanoyl-CoA + NAD+ <=> Acetoacetyl-CoA + NADH + H+ (R01975, EC 1.1.1.35). Catalysed by 3-hydroxyacyl-CoA dehydrogenase: Marpi_0526.
Acetoacetyl-CoA <=> Acetyl-CoA. 2 Acetyl-CoA <=> CoA + Acetoacetyl-CoA (R00238, EC 2.3.1.9). Catalysed by acetyl-CoA C-acetyltransferase: Marpi_0485.
Acetyl-CoA <=> Pyruvate. 2 Reduced ferredoxin + Acetyl-CoA + CO2 + 2 H+ <=> 2 Oxidized ferredoxin + Pyruvate + CoA (R01196, EC 1.2.7.1, 1.2.7.11). Catalysed by pyruvate ferredoxin oxidoreductase alpha subunit: Marpi_1566; pyruvate ferredoxin oxidoreductase beta subunit: Marpi_1567; pyruvate ferredoxin oxidoreductase delta subunit: Marpi_1565; pyruvate ferredoxin oxidoreductase gamma subunit: Marpi_1564; 2-oxoglutarate/2-oxoacid ferredoxin oxidoreductase subunit alpha: Marpi_0156, Marpi_1697; 2-oxoglutarate/2-oxoacid ferredoxin oxidoreductase subunit beta: Marpi_0157, Marpi_1577.
Pyruvate <=> Phosphoenolpyruvate. ATP + Pyruvate + Orthophosphate <=> AMP + Phosphoenolpyruvate + Diphosphate (R00206, EC 2.7.9.1). Catalysed by pyruvate, orthophosphate dikinase: Marpi_0845.
Succinate <=> Succinyl-CoA. ATP + Succinate + CoA <=> ADP + Orthophosphate + Succinyl-CoA (R00405, EC 6.2.1.5). Catalysed by succinyl-CoA synthetase alpha subunit: Marpi_1070; succinyl-CoA synthetase beta subunit: Marpi_1069.
Succinyl-CoA <=> 2-Oxoglutarate. 2 Reduced ferredoxin + Succinyl-CoA + CO2 + 2 H+ <=> 2 Oxidized ferredoxin + 2-Oxoglutarate + CoA (R01197, EC 1.2.7.11, 1.2.7.3). Catalysed by 2-oxoglutarate/2-oxoacid ferredoxin oxidoreductase subunit alpha: Marpi_0156, Marpi_1697; 2-oxoglutarate/2-oxoacid ferredoxin oxidoreductase subunit beta: Marpi_0157, Marpi_1577; 2-oxoglutarate ferredoxin oxidoreductase subunit delta: Marpi_0155, Marpi_1696; 2-oxoglutarate ferredoxin oxidoreductase subunit gamma: Marpi_0158, Marpi_1576.
2-Oxoglutarate <=> Isocitrate. Isocitrate + NADP+ <=> 2-Oxoglutarate + CO2 + NADPH + H+ (R00267, EC 1.1.1.42). Catalysed by isocitrate dehydrogenase: Marpi_1971.
(R)-3-Hydroxybutanoyl-CoA <=> Crotonoyl-CoA. (R)-3-Hydroxybutanoyl-CoA <=> Crotonoyl-CoA + H2O (R03027, EC 4.2.1.55). Catalysed by 3-hydroxybutyryl-CoA dehydratase: Marpi_0479.
(2S)-Ethylmalonyl-CoA <=> (2R)-Ethylmalonyl-CoA (R09979, EC 5.1.99.1). Catalysed by methylmalonyl-CoA/ethylmalonyl-CoA epimerase: Marpi_1859.
Oxaloacetate + Acetyl-CoA <=> Citrate. Citrate + CoA <=> Acetyl-CoA + H2O + Oxaloacetate (R00351, EC 2.3.3.1). Catalysed by citrate synthase: Marpi_1977.
Isocitrate <=> Oxalosuccinate. Isocitrate + NADP+ <=> Oxalosuccinate + NADPH + H+ (R01899, EC 1.1.1.42). Catalysed by isocitrate dehydrogenase: Marpi_1971.
Oxalosuccinate <=> 2-Oxoglutarate. Oxalosuccinate <=> 2-Oxoglutarate + CO2 (R00268, EC 1.1.1.42). Catalysed by isocitrate dehydrogenase: Marpi_1971.
2-Oxoglutarate <=> L-Glutamate. L-Glutamate + NADP+ + H2O <=> 2-Oxoglutarate + Ammonia + NADPH + H+ (R00248, EC 1.4.1.13, 1.4.1.3). Catalysed by glutamate dehydrogenase (NAD(P)+): Marpi_1350; glutamate synthase (NADPH) small chain: Marpi_0625.
Glycine <=> L-Serine. 5,10-Methylenetetrahydrofolate + Glycine + H2O <=> Tetrahydrofolate + L-Serine (R00945, EC 2.1.2.1). Catalysed by glycine hydroxymethyltransferase: Marpi_0149.
Hydroxypyruvate <=> D-Glycerate. D-Glycerate + NAD+ <=> Hydroxypyruvate + NADH + H+ (R01388, EC 1.1.1.26). Catalysed by glyoxylate reductase: Marpi_2042.
D-Glycerate <=> 2-Phospho-D-glycerate. D-Glycerate + ATP <=> 2-Phospho-D-glycerate + ADP (R08572, EC 2.7.1.165). Catalysed by glycerate 2-kinase: Marpi_0673.
2-Phospho-D-glycerate <=> Phosphoenolpyruvate. 2-Phospho-D-glycerate <=> Phosphoenolpyruvate + H2O (R00658, EC 4.2.1.11). Catalysed by enolase 1/2/3: Marpi_1850.
(3S)-3-Hydroxyadipyl-CoA <=> 3-Oxoadipyl-CoA. (3S)-3-Hydroxyadipyl-CoA + NAD+ <=> 3-Oxoadipyl-CoA + NADH + H+ (R06941, EC 1.1.1.35). Catalysed by 3-hydroxyacyl-CoA dehydrogenase: Marpi_0526.
Formate + Tetrahydrofolate <=> 10-Formyltetrahydrofolate. Tetrahydrofolate + Formate + ATP <=> ADP + Orthophosphate + 10-Formyltetrahydrofolate (R00943, EC 6.3.4.3). Catalysed by formate--tetrahydrofolate ligase: Marpi_2021.
10-Formyltetrahydrofolate <=> 5,10-Methenyltetrahydrofolate. 5,10-Methenyltetrahydrofolate + H2O <=> 10-Formyltetrahydrofolate + H+ (R01655, EC 3.5.4.9). Catalysed by methylenetetrahydrofolate dehydrogenase (NADP+) / methenyltetrahydrofolate cyclohydrolase: Marpi_1096, Marpi_2020.
5,10-Methenyltetrahydrofolate <=> 5,10-Methylenetetrahydrofolate. 5,10-Methylenetetrahydrofolate + NADP+ <=> 5,10-Methenyltetrahydrofolate + NADPH (R01220, EC 1.5.1.5). Catalysed by methylenetetrahydrofolate dehydrogenase (NADP+) / methenyltetrahydrofolate cyclohydrolase: Marpi_1096, Marpi_2020.
(2R)-O-Phospho-3-sulfolactate <=> (2R)-3-Sulfolactate. (2R)-O-Phospho-3-sulfolactate + H2O <=> (2R)-3-Sulfolactate + Orthophosphate (R05789, EC 3.1.3.71). Catalysed by 2-phosphosulfolactate phosphatase: Marpi_1066.
D-Glyceraldehyde <=> D-Glycerate. D-Glyceraldehyde + H2O + Oxidized ferredoxin <=> D-Glycerate + H+ + Reduced ferredoxin (R08571, EC 1.2.7.5). Catalysed by aldehyde:ferredoxin oxidoreductase: Marpi_1140.
L-Aspartate <=> 4-Phospho-L-aspartate. ATP + L-Aspartate <=> ADP + 4-Phospho-L-aspartate (R00480, EC 2.7.2.4). Catalysed by aspartate kinase: Marpi_0580.
4-Phospho-L-aspartate <=> L-Aspartate 4-semialdehyde. L-Aspartate 4-semialdehyde + Orthophosphate + NADP+ <=> 4-Phospho-L-aspartate + NADPH + H+ (R02291, EC 1.2.1.11). Catalysed by aspartate-semialdehyde dehydrogenase: Marpi_0585.
D-Fructose 6-phosphate <=> D-Fructose 1,6-bisphosphate. ATP + D-Fructose 6-phosphate <=> ADP + D-Fructose 1,6-bisphosphate (R00756, EC 2.7.1.11). Catalysed by 6-phosphofructokinase 1: Marpi_0145; 6-phosphofructokinase 2: Marpi_0368; ATP-dependent phosphofructokinase / diphosphate-dependent phosphofructokinase: Marpi_0646, Marpi_1585, Marpi_1781.
Oxaloacetate <=> Phosphoenolpyruvate. ATP + Oxaloacetate <=> ADP + Phosphoenolpyruvate + CO2 (R00341, EC 4.1.1.49). Catalysed by phosphoenolpyruvate carboxykinase (ATP): Marpi_1348.
Glycolate <=> Glyoxylate. Glycolate + NAD+ <=> Glyoxylate + NADH + H+ (R00717, EC 1.1.1.26). Catalysed by glyoxylate reductase: Marpi_2042.
Pyruvate <=> Phosphoenolpyruvate. ATP + Pyruvate <=> ADP + Phosphoenolpyruvate (R00200, EC 2.7.1.40). Catalysed by pyruvate kinase: Marpi_0146.
Pyruvate <=> Acetyl-CoA. Pyruvate + CoA + NAD+ <=> Acetyl-CoA + CO2 + NADH + H+ (R00209, EC 1.2.1.104). Catalysed by dihydrolipoyl dehydrogenase: Marpi_0024.
L-Glutamate <=> L-Glutamine. 2 L-Glutamate + NADP+ <=> L-Glutamine + 2-Oxoglutarate + NADPH + H+ (R00114, EC 1.4.1.13). Catalysed by glutamate synthase (NADPH) small chain: Marpi_0625.
L-Glutamate <=> 2-Oxoglutarate. L-Glutamate + NAD+ + H2O <=> 2-Oxoglutarate + Ammonia + NADH + H+ (R00243, EC 1.4.1.3). Catalysed by glutamate dehydrogenase (NAD(P)+): Marpi_1350.
2-Oxoglutarate <=> Succinyl-CoA. 2-Oxoglutarate + CoA + NAD+ <=> Succinyl-CoA + CO2 + NADH + H+ (R08549, EC 1.2.1.105). Catalysed by dihydrolipoyl dehydrogenase: Marpi_0024.
Glycerone phosphate <=> Methylglyoxal. Glycerone phosphate <=> Methylglyoxal + Orthophosphate (R01016, EC 4.2.3.3). Catalysed by methylglyoxal synthase: Marpi_0559.
D-Fructose 6-phosphate <=> D-Fructose 1,6-bisphosphate. Diphosphate + D-Fructose 6-phosphate <=> Orthophosphate + D-Fructose 1,6-bisphosphate (R00764, EC 2.7.1.90). Catalysed by ATP-dependent phosphofructokinase / diphosphate-dependent phosphofructokinase: Marpi_0646, Marpi_1585, Marpi_1781.
D-Ribose 5-phosphate <=> 5-Phospho-alpha-D-ribose 1-diphosphate. ATP + D-Ribose 5-phosphate <=> AMP + 5-Phospho-alpha-D-ribose 1-diphosphate (R01049, EC 2.7.6.1). Catalysed by ribose-phosphate pyrophosphokinase: Marpi_1775.
Glutaconyl-1-CoA <=> Crotonoyl-CoA. Glutaconyl-1-CoA <=> Crotonoyl-CoA + CO2 (R03028, EC 1.3.8.6, 7.2.4.5). Catalysed by carboxybiotin decarboxylase: Marpi_1695; glutaconyl-CoA/methylmalonyl-CoA decarboxylase subunit gamma: Marpi_1862; glutaconyl-CoA/methylmalonyl-CoA decarboxylase subunit delta: Marpi_1861.
Hydrogen sulfide + O-Acetyl-L-serine <=> Acetate + L-Cysteine. O-Acetyl-L-serine + Hydrogen sulfide <=> L-Cysteine + Acetate (R00897, EC 2.5.1.47). Catalysed by cysteine synthase: Marpi_0959.
L-Serine <=> 5,10-Methylenetetrahydromethanopterin. L-Serine + 5,6,7,8-Tetrahydromethanopterin <=> 5,10-Methylenetetrahydromethanopterin + Glycine + H2O (R09099, EC 2.1.2.1). Catalysed by glycine hydroxymethyltransferase: Marpi_0149.
2-Phospho-D-glycerate <=> 3-Phospho-D-glycerate (R01518, EC 5.4.2.12). Catalysed by 2,3-bisphosphoglycerate-independent phosphoglycerate mutase: Marpi_2115.
alpha-D-Glucose 6-phosphate <=> beta-D-Fructose 6-phosphate (R02740, EC 5.3.1.9). Catalysed by glucose-6-phosphate isomerase: Marpi_0059.
L-Aspartate 4-semialdehyde <=> (2S,4S)-4-Hydroxy-2,3,4,5-tetrahydrodipicolinate. L-Aspartate 4-semialdehyde + Pyruvate <=> (2S,4S)-4-Hydroxy-2,3,4,5-tetrahydrodipicolinate + H2O (R10147, EC 4.3.3.7). Catalysed by 4-hydroxy-tetrahydrodipicolinate synthase: Marpi_0583.
Xanthine <=> Urate. Xanthine + NAD+ + H2O <=> Urate + NADH + H+ (R02103, EC 1.17.1.4). Catalysed by xanthine dehydrogenase FAD-binding subunit: Marpi_1145.
Ammonia <=> L-Glutamine. ATP + L-Glutamate + Ammonia <=> ADP + Orthophosphate + L-Glutamine (R00253, EC 6.3.1.2). Catalysed by glutamine synthetase: Marpi_1758, Marpi_1879.
3'-Phosphoadenylyl sulfate <=> Adenylyl sulfate. 3'-Phosphoadenylyl sulfate + H2O <=> Adenylyl sulfate + Orthophosphate (R00508, EC 3.1.3.7). Catalysed by bifunctional oligoribonuclease and PAP phosphatase NrnA: Marpi_0175.
Carbamoyl phosphate <=> Ammonia + CO2. ATP + Ammonia + HCO3- <=> ADP + Carbamoyl phosphate + H2O (R00150, EC 2.7.2.2). Catalysed by carbamate kinase: Marpi_0678.
O-Phospho-L-serine <=> L-Serine. O-Phospho-L-serine + H2O <=> L-Serine + Orthophosphate (R00582, EC 3.1.3.3). Catalysed by phosphoserine phosphatase: Marpi_1065.
D-Fructose 1-phosphate <=> Glycerone phosphate. D-Fructose 1-phosphate <=> Glycerone phosphate + D-Glyceraldehyde (R02568, EC 4.1.2.13). Catalysed by fructose-bisphosphate aldolase, class II: Marpi_1429.
beta-D-Glucose <=> beta-D-Glucose 6-phosphate. ATP + beta-D-Glucose <=> ADP + beta-D-Glucose 6-phosphate (R01600, EC 2.7.1.2). Catalysed by glucokinase: Marpi_1273.
alpha-D-Glucose <=> alpha-D-Glucose 6-phosphate. ATP + alpha-D-Glucose <=> ADP + alpha-D-Glucose 6-phosphate (R01786, EC 2.7.1.2). Catalysed by glucokinase: Marpi_1273.
D-Glucose 1-phosphate <=> alpha-D-Glucose 6-phosphate (R00959, EC 5.4.2.2). Catalysed by phosphoglucomutase: Marpi_0079, Marpi_0576.
Benzoyl phosphate <=> Benzoate. Benzoyl phosphate + H2O <=> Benzoate + Orthophosphate (R01421, EC 3.6.1.7). Catalysed by acylphosphatase: Marpi_0635.
O-Phospho-L-homoserine <=> L-Threonine. O-Phospho-L-homoserine + H2O <=> L-Threonine + Orthophosphate (R01466, EC 4.2.3.1). Catalysed by threonine synthase: Marpi_1143.
L-Threonine <=> Glycine. L-Threonine <=> Glycine + Acetaldehyde (R00751, EC 4.1.2.48). Catalysed by threonine aldolase: Marpi_0029.
N-Succinyl-LL-2,6-diaminoheptanedioate <=> LL-2,6-Diaminoheptanedioate. N-Succinyl-LL-2,6-diaminoheptanedioate + H2O <=> Succinate + LL-2,6-Diaminoheptanedioate (R02734, EC 3.5.1.18). Catalysed by succinyl-diaminopimelate desuccinylase: Marpi_0956, Marpi_1901.
meso-2,6-Diaminoheptanedioate <=> L-Lysine. meso-2,6-Diaminoheptanedioate <=> L-Lysine + CO2 (R00451, EC 4.1.1.20). Catalysed by diaminopimelate decarboxylase: Marpi_0584, Marpi_1963.
Oxamate + Carbamoyl phosphate <=> Oxalureate. Carbamoyl phosphate + Oxamate <=> Orthophosphate + Oxalureate (R02937, EC 2.1.3.5). Catalysed by oxamate carbamoyltransferase subunit AllF: Marpi_1682.
D-Allose 6-phosphate <=> D-Allulose 6-phosphate (R09030, EC 5.3.1.6). Catalysed by ribose 5-phosphate isomerase B: Marpi_1945.
3-Hydroxy-5-methylhex-4-enoyl-CoA <=> 5-Methyl-3-oxo-4-hexenoyl-CoA. 3-Hydroxy-5-methylhex-4-enoyl-CoA + NAD+ <=> 5-Methyl-3-oxo-4-hexenoyl-CoA + NADH + H+ (R08094, EC 1.1.1.35). Catalysed by 3-hydroxyacyl-CoA dehydrogenase: Marpi_0526.
2,3,4,5-Tetrahydrodipicolinate <=> (2S,4S)-4-Hydroxy-2,3,4,5-tetrahydrodipicolinate. 2,3,4,5-Tetrahydrodipicolinate + NAD+ + H2O <=> (2S,4S)-4-Hydroxy-2,3,4,5-tetrahydrodipicolinate + NADH + H+ (R04198, EC 1.17.1.8). Catalysed by 4-hydroxy-tetrahydrodipicolinate reductase: Marpi_0582.
2,3,4,5-Tetrahydrodipicolinate <=> (2S,4S)-4-Hydroxy-2,3,4,5-tetrahydrodipicolinate. 2,3,4,5-Tetrahydrodipicolinate + NADP+ + H2O <=> (2S,4S)-4-Hydroxy-2,3,4,5-tetrahydrodipicolinate + NADPH + H+ (R04199, EC 1.17.1.8). Catalysed by 4-hydroxy-tetrahydrodipicolinate reductase: Marpi_0582.
N-Succinyl-LL-2,6-diaminoheptanedioate <=> N-Succinyl-2-L-amino-6-oxoheptanedioate. N-Succinyl-LL-2,6-diaminoheptanedioate + 2-Oxoglutarate <=> N-Succinyl-2-L-amino-6-oxoheptanedioate + L-Glutamate (R04475, EC 2.6.1.17). Catalysed by acetylornithine/N-succinyldiaminopimelate aminotransferase: Marpi_0579.
Chloroacetic acid <=> Glycolate. Chloroacetic acid + H2O <=> Glycolate + Hydrochloric acid (R05287, EC 3.8.1.2). Catalysed by 2-haloacid dehalogenase: Marpi_2116.
3-Hydroxy-5-oxohexanoate <=> 3-Hydroxy-5-oxohexanoyl-CoA. 3-Hydroxy-5-oxohexanoate + Acetyl-CoA <=> 3-Hydroxy-5-oxohexanoyl-CoA + Acetate (R07832, EC 2.8.3.8). Catalysed by acetate CoA/acetoacetate CoA-transferase alpha subunit: Marpi_0473; acetate CoA/acetoacetate CoA-transferase beta subunit: Marpi_0474.
2,4-Diamino-6-nitrotoluene <=> 2,4-Diamino-6-hydroxylaminotoluene (R08034, EC 1.2.7.1). Catalysed by pyruvate ferredoxin oxidoreductase alpha subunit: Marpi_1566; pyruvate ferredoxin oxidoreductase beta subunit: Marpi_1567; pyruvate ferredoxin oxidoreductase delta subunit: Marpi_1565; pyruvate ferredoxin oxidoreductase gamma subunit: Marpi_1564.

This pathway is Microbial metabolism in diverse environments - Marinitoga piezophila.
KEGG pathway mpz01120
Class: Pathway map

[Modules complete in this genome]
Pentose phosphate pathway, non-oxidative phase, fructose-6P => ribose-5P (M00007)
Phosphate acetyltransferase-acetate kinase pathway, acetyl-CoA => acetate (M00579)
